Inorganic Ion Transport and Metabolism in an organism or community that the file does not name
Subsystem of E3R11_ (sirno/niche_expansion_data), a genome-scale metabolic model of an organism or community that the file does not name. It holds 45 reactions and 47 genes.
The model file names no subsystems; reactions are grouped by the subsystem or pathway that their identifiers have in BiGG, VMH, KEGG or MetaCyc, so a group may be only a fragment of its pathway.

- Arsenate + 2 Reduced glutathione -> Arsenite + Oxidized glutathione + H2O in the cytosol. Arsenate reductase (EC 1.20.4.1), encoded by SEED_fig_6666666_304737_peg_3763.
- Calcium [cytosol] + Sodium [periplasm] <-> Sodium [cytosol] + Calcium [periplasm]. Calcium / sodium antiporter (1:1), encoded by SEED_fig_6666666_304737_peg_750.
- H+ [cytosol] + 2 Chloride [periplasm] -> 2 Chloride [cytosol] + H+ [periplasm]. Chloride transport out via proton antiport (2:1) (periplasm), encoded by SEED_fig_6666666_304737_peg_3214.
- ATP [cytosol] + Co2+ [cytosol] + H2O [cytosol] -> ADP [cytosol] + H+ [cytosol] + Phosphate [cytosol] + Co2+ [periplasm]. Cobalt (Co+2) ABC transporter (periplasm), encoded by SEED_fig_6666666_304737_peg_2317.
- Co2+ [cytosol] + H+ [periplasm] -> H+ [cytosol] + Co2+ [periplasm]. Cobalt (Co+2) transport out via proton antiport (periplasm), encoded by SEED_fig_6666666_304737_peg_675.
- 4 Cu+ + 4 H+ + O2 -> 4 Cu2+ + 2 H2O in the periplasm. Cuprous Oxidase (Cu+1) (EC 1.16.3), encoded by SEED_fig_6666666_304737_peg_3241.
- ATP [cytosol] + Cu2+ [cytosol] + H2O [cytosol] -> ADP [cytosol] + H+ [cytosol] + Phosphate [cytosol] + Cu2+ [periplasm]. Copper (Cu+2) ABC transporter (periplasm) (EC 3.6.3.4), encoded by SEED_fig_6666666_304737_peg_2317.
- Reduced FMN + Methanesulfonate + O2 -> Formaldehyde + FMN + H+ + H2O + Sulfite in the cytosol. FMNH2-dependent monooxygenase (methanesulfonate) (EC 1.14.14.5), no gene assigned.
- Butanesulfonate + Reduced FMN + O2 -> Butanal + FMN + H+ + H2O + Sulfite in the cytosol. FMNH2-dependent monooxygenase (butanesulfonate) (EC 1.14.14.5), no gene assigned.
- ATP [cytosol] + H2O [cytosol] + Fe(III)dicitrate [periplasm] -> ADP [cytosol] + 2 Citrate [cytosol] + Fe3+ [cytosol] + H+ [cytosol] + Phosphate [cytosol]. Iron transport from ferric-dicitrate via ABC system (periplasm), encoded by SEED_fig_6666666_304737_peg_2771 or (SEED_fig_6666666_304737_peg_2254 and SEED_fig_6666666_304737_peg_2255 and SEED_fig_6666666_304737_peg_2257) or (SEED_fig_6666666_304737_peg_2255 and SEED_fig_6666666_304737_peg_2257 and SEED_fig_6666666_304737_peg_2750) or (SEED_fig_6666666_304737_peg_2254 and SEED_fig_6666666_304737_peg_2255 and SEED_fig_6666666_304737_peg_2256 and SEED_fig_6666666_304737_peg_2257).
- ATP [cytosol] + H2O [cytosol] + Fe-enterobactin [periplasm] -> ADP [cytosol] + Fe-enterobactin [cytosol] + H+ [cytosol] + Phosphate [cytosol]. Fe-enterobactin transport via ABC system (periplasm) (EC 3.6.3.34), encoded by SEED_fig_6666666_304737_peg_2254 or (SEED_fig_6666666_304737_peg_2254 and SEED_fig_6666666_304737_peg_440).
- 2 Fe-enterobactin + Reduced riboflavin -> 2 Enterochelin + 2 Fe2+ + 2 H+ + Riboflavin in the cytosol. Fe-enterobactin reduction (Fe(III)-unloading), no gene assigned.
- Fe2+ [cytosol] + H+ [periplasm] -> H+ [cytosol] + Fe2+ [periplasm]. Iron (Fe+2) transport out via proton antiport (periplasm), encoded by SEED_fig_6666666_304737_peg_675.
- ATP [cytosol] + H2O [cytosol] + Fe2+ [periplasm] -> ADP [cytosol] + Fe2+ [cytosol] + H+ [cytosol] + Phosphate [cytosol]. Iron (II) transport via ABC system (periplasm), encoded by SEED_fig_6666666_304737_peg_1437.
- 4 Fe2+ + 4 H+ + O2 -> 4 Fe3+ + 2 H2O in the periplasm. Ferroxidase (EC 1.16.3.1), encoded by SEED_fig_6666666_304737_peg_3241.
- ATP [cytosol] + H2O [cytosol] + Fe3+ [periplasm] -> ADP [cytosol] + Fe3+ [cytosol] + H+ [cytosol] + Phosphate [cytosol]. Iron (III) transport via ABC system (periplasm to cytoplasm) (EC 3.6.3.30), encoded by (SEED_fig_6666666_304737_peg_4402 and SEED_fig_6666666_304737_peg_4403) or (SEED_fig_6666666_304737_peg_4402 and SEED_fig_6666666_304737_peg_4403 and SEED_fig_6666666_304737_peg_4404).
- Enterochelin [periplasm] + H+ [periplasm] -> H+ [cytosol] + Enterochelin [extracellular space]. Enterochelin transport (secretion periplasm), encoded by SEED_fig_6666666_304737_peg_1499.
- ATP [cytosol] + H2O [cytosol] + Hg2+ [cytosol] -> ADP [cytosol] + H+ [cytosol] + Phosphate [cytosol] + Hg2+ [periplasm]. Mercury (Hg+2) ABC transporter (periplasm), encoded by SEED_fig_6666666_304737_peg_2317.
- Hg2+ [cytosol] + H+ [periplasm] -> H+ [cytosol] + Hg2+ [periplasm]. Mercury (Hg+2) transport out via proton antiport (periplasm), encoded by SEED_fig_6666666_304737_peg_675.
- ATP [cytosol] + H2O [cytosol] + Molybdate [periplasm] -> ADP [cytosol] + H+ [cytosol] + Molybdate [cytosol] + Phosphate [cytosol]. Molybdate transport via ABC system (periplasm) (EC 3.6.3.29), encoded by SEED_fig_6666666_304737_peg_751 or (SEED_fig_6666666_304737_peg_4115 and SEED_fig_6666666_304737_peg_4116) or (SEED_fig_6666666_304737_peg_4115 and SEED_fig_6666666_304737_peg_4116 and SEED_fig_6666666_304737_peg_4117).
- 2 Sodium [cytosol] + 3 H+ [periplasm] -> 3 H+ [cytosol] + 2 Sodium [periplasm]. Sodium proton antiporter (H:NA is 1.5) (periplasm), encoded by SEED_fig_6666666_304737_peg_3825.
- Sodium [cytosol] + 2 H+ [periplasm] -> 2 H+ [cytosol] + Sodium [periplasm]. Sodium proton antiporter (H:NA is 2) (periplasm), encoded by SEED_fig_6666666_304737_peg_1509.
- Sodium [cytosol] + H+ [periplasm] -> H+ [cytosol] + Sodium [periplasm]. Sodium transport out via proton antiport (cytoplasm to periplasm), encoded by SEED_fig_6666666_304737_peg_3157 or SEED_fig_6666666_304737_peg_3231 or SEED_fig_6666666_304737_peg_737.
- Ammonium [periplasm] <-> Ammonium [cytosol]. Ammonia reversible transport (periplasm), spontaneous (no gene).
- Nitric oxide [periplasm] <-> Nitric oxide [cytosol]. NO transport (diffusion), spontaneous (no gene).
- O2 [periplasm] <-> O2 [cytosol]. O2 transport via diffusion (periplasm), spontaneous (no gene).
- ATP [cytosol] + H2O [cytosol] + Phosphate [periplasm] -> ADP [cytosol] + H+ [cytosol] + 2 Phosphate [cytosol]. Phosphate transport via ABC system (uptake, periplasm) (EC 3.6.3.27), encoded by SEED_fig_6666666_304737_peg_2844 and SEED_fig_6666666_304737_peg_2845 and SEED_fig_6666666_304737_peg_2846 and SEED_fig_6666666_304737_peg_2849.
- ATP [cytosol] + H2O [cytosol] + Salmochelin-S4-Fe-III [periplasm] -> ADP [cytosol] + H+ [cytosol] + Phosphate [cytosol] + Salmochelin-S4-Fe-III [cytosol]. Salmochelin S4 Fe III transport via ABC system periplasm, encoded by SEED_fig_6666666_304737_peg_2254 or (SEED_fig_6666666_304737_peg_496 and SEED_fig_6666666_304737_peg_498 and SEED_fig_6666666_304737_peg_500).
- Reduced riboflavin + 2 Salmochelin-S4-Fe-III -> 2 Fe2+ + 2 H+ + Riboflavin + 2 Salmochelin-S4 in the cytosol. Salmochelin S4 Fe III reduction Fe III unloading, no gene assigned.
- H+ [periplasm] + Salmochelin-S4 [periplasm] -> H+ [cytosol] + Salmochelin-S4 [extracellular space]. Salmochelin S4 transport secretion periplasm, no gene assigned.
- ATP [cytosol] + H2O [cytosol] + Sulfate [periplasm] -> ADP [cytosol] + H+ [cytosol] + Phosphate [cytosol] + Sulfate [cytosol]. Sulfate transport via ABC system (periplasm) (EC 3.6.3.25), encoded by SEED_fig_6666666_304737_peg_4336 or SEED_fig_6666666_304737_peg_751 or (SEED_fig_6666666_304737_peg_4115 and SEED_fig_6666666_304737_peg_4116) or (SEED_fig_6666666_304737_peg_4115 and SEED_fig_6666666_304737_peg_4116 and SEED_fig_6666666_304737_peg_4117).
- ATP [cytosol] + H2O [cytosol] + Thiosulfate [periplasm] -> ADP [cytosol] + H+ [cytosol] + Phosphate [cytosol] + Thiosulfate [cytosol]. Thiosulfate transport via ABC system (periplasm) (EC 3.6.3.25), encoded by SEED_fig_6666666_304737_peg_4336 or SEED_fig_6666666_304737_peg_751.
- ATP [cytosol] + Cadmium [cytosol] + H2O [cytosol] -> ADP [cytosol] + H+ [cytosol] + Phosphate [cytosol] + Cadmium [periplasm]. Cadmium (Cd+2) ABC transporter (periplasm) (EC 3.6.3.46), encoded by SEED_fig_6666666_304737_peg_2317.
- Cadmium [periplasm] -> Cadmium [cytosol]. Cadmium (+2) transport in via permease (no H+), no gene assigned.
- Cadmium [cytosol] + H+ [periplasm] -> H+ [cytosol] + Cadmium [periplasm]. Cadmium (Cd+2) transport out via proton antiport (periplasm), encoded by SEED_fig_6666666_304737_peg_675.
- H+ [periplasm] + Potassium [periplasm] -> H+ [cytosol] + Potassium [cytosol]. Potassium transport in via proton symport (periplasm), encoded by SEED_fig_6666666_304737_peg_921 or SEED_fig_6666666_304737_peg_994 or (SEED_fig_6666666_304737_peg_858 and SEED_fig_6666666_304737_peg_921) or (SEED_fig_6666666_304737_peg_858 and SEED_fig_6666666_304737_peg_994) or (SEED_fig_6666666_304737_peg_921 and SEED_fig_6666666_304737_peg_994) or (SEED_fig_6666666_304737_peg_858 and SEED_fig_6666666_304737_peg_921 and SEED_fig_6666666_304737_peg_994).
- Potassium [cytosol] + H+ [periplasm] -> H+ [cytosol] + Potassium [periplasm]. Potassium transport out via proton antiport (periplasm), encoded by SEED_fig_6666666_304737_peg_2786 or SEED_fig_6666666_304737_peg_3157 or SEED_fig_6666666_304737_peg_3231 or SEED_fig_6666666_304737_peg_3307.
- Mn2+ [cytosol] + H+ [periplasm] -> H+ [cytosol] + Mn2+ [periplasm]. Manganese (Mn+2) transport out via proton antiport (periplasm), encoded by SEED_fig_6666666_304737_peg_675.
- ATP [cytosol] + H2O [cytosol] + Mn2+ [periplasm] -> ADP [cytosol] + H+ [cytosol] + Mn2+ [cytosol] + Phosphate [cytosol]. Manganese Mn2 transport via ABC system periplasm (EC 3.6.3.35), encoded by SEED_fig_6666666_304737_peg_4064.
- ATP [cytosol] + H2O [cytosol] + Nickel [cytosol] -> ADP [cytosol] + H+ [cytosol] + Phosphate [cytosol] + Nickel [periplasm]. Nickle (Ni+2) ABC transporter (periplasm) (EC 3.6.3.24), encoded by SEED_fig_6666666_304737_peg_2317.
- ATP [cytosol] + H2O [cytosol] + Nickel [periplasm] -> ADP [cytosol] + H+ [cytosol] + Nickel [cytosol] + Phosphate [cytosol]. Nickel transport via ABC system (uptake, periplasm) (EC 3.6.3.24), encoded by SEED_fig_6666666_304737_peg_436 or SEED_fig_6666666_304737_peg_486 or SEED_fig_6666666_304737_peg_487.
- Nickel [cytosol] + H+ [periplasm] -> H+ [cytosol] + Nickel [periplasm]. Nickle (Ni+2) transport out via proton antiport (periplasm), encoded by SEED_fig_6666666_304737_peg_675.
- ATP [cytosol] + H2O [cytosol] + Zinc [cytosol] -> ADP [cytosol] + H+ [cytosol] + Phosphate [cytosol] + Zinc [periplasm]. Zinc (Zn+2) ABC transporter, efflux (periplasm) (EC 3.6.3.5), encoded by SEED_fig_6666666_304737_peg_2317.
- ATP [cytosol] + H2O [cytosol] + Zinc [periplasm] -> ADP [cytosol] + H+ [cytosol] + Phosphate [cytosol] + Zinc [cytosol]. Zinc (Zn+2) transport via ABC system (periplasm) (EC 3.6.3.5), encoded by SEED_fig_6666666_304737_peg_1433 or SEED_fig_6666666_304737_peg_4064 or (SEED_fig_6666666_304737_peg_1433 and SEED_fig_6666666_304737_peg_1434) or (SEED_fig_6666666_304737_peg_1432 and SEED_fig_6666666_304737_peg_1433 and SEED_fig_6666666_304737_peg_1434).
- Zinc [cytosol] + H+ [periplasm] -> H+ [cytosol] + Zinc [periplasm]. Zinc (Zn+2) transport out via proton antiport (periplasm), encoded by SEED_fig_6666666_304737_peg_675.

Genes: SEED_fig_6666666_304737_peg_3763, SEED_fig_6666666_304737_peg_750, SEED_fig_6666666_304737_peg_2317, SEED_fig_6666666_304737_peg_675, SEED_fig_6666666_304737_peg_3214, SEED_fig_6666666_304737_peg_3241, SEED_fig_6666666_304737_peg_1437, SEED_fig_6666666_304737_peg_4402, SEED_fig_6666666_304737_peg_4403, SEED_fig_6666666_304737_peg_4404, SEED_fig_6666666_304737_peg_2771, SEED_fig_6666666_304737_peg_2254, SEED_fig_6666666_304737_peg_2255, SEED_fig_6666666_304737_peg_2257, SEED_fig_6666666_304737_peg_2750, SEED_fig_6666666_304737_peg_2256, SEED_fig_6666666_304737_peg_440, SEED_fig_6666666_304737_peg_1499, SEED_fig_6666666_304737_peg_921, SEED_fig_6666666_304737_peg_994, SEED_fig_6666666_304737_peg_858, SEED_fig_6666666_304737_peg_2786, SEED_fig_6666666_304737_peg_3157, SEED_fig_6666666_304737_peg_3231, SEED_fig_6666666_304737_peg_3307, SEED_fig_6666666_304737_peg_4064, SEED_fig_6666666_304737_peg_751, SEED_fig_6666666_304737_peg_4115, SEED_fig_6666666_304737_peg_4116, SEED_fig_6666666_304737_peg_4117, SEED_fig_6666666_304737_peg_3825, SEED_fig_6666666_304737_peg_1509, SEED_fig_6666666_304737_peg_737, SEED_fig_6666666_304737_peg_436, SEED_fig_6666666_304737_peg_486, SEED_fig_6666666_304737_peg_487, SEED_fig_6666666_304737_peg_2844, SEED_fig_6666666_304737_peg_2845, SEED_fig_6666666_304737_peg_2846, SEED_fig_6666666_304737_peg_2849, SEED_fig_6666666_304737_peg_496, SEED_fig_6666666_304737_peg_498, SEED_fig_6666666_304737_peg_500, SEED_fig_6666666_304737_peg_4336, SEED_fig_6666666_304737_peg_1433, SEED_fig_6666666_304737_peg_1434, SEED_fig_6666666_304737_peg_1432